A KEGG organism pathway
Organism: Paenibacillus sp. RUD330 (Prokaryotes > Bacteria > Bacilli > Paenibacillus)
Genes are placed on KEGG's reference pathway by orthology. The organism may not use every step.
Only part of this genome's gene assignments is listed here.

Reaction sequence 1 (genes listed for only part of it)
Step 1: D-Fructose 6-phosphate + D-Glyceraldehyde 3-phosphate <=> D-Erythrose 4-phosphate + D-Xylulose 5-phosphate (R01067, EC 2.2.1.1). Catalysed by transketolase: tkt (CIC07_24130).
Step 2: D-Erythrose 4-phosphate + D-Fructose 6-phosphate <=> Sedoheptulose 7-phosphate + D-Glyceraldehyde 3-phosphate. Sedoheptulose 7-phosphate + D-Glyceraldehyde 3-phosphate <=> D-Erythrose 4-phosphate + D-Fructose 6-phosphate (R08575, EC 2.2.1.2). Catalysed by transaldolase: fsa (CIC07_24050).
Step 3: Sedoheptulose 7-phosphate + D-Glyceraldehyde 3-phosphate <=> D-Ribose 5-phosphate + D-Xylulose 5-phosphate (R01641, EC 2.2.1.1). Catalysed by transketolase: tkt.
Step 4: D-Xylulose 5-phosphate <=> D-Ribulose 5-phosphate. Reaction R01529.
Step 5: D-Ribulose 5-phosphate <=> D-Ribose 5-phosphate. D-Ribose 5-phosphate <=> D-Ribulose 5-phosphate (R01056, EC 5.3.1.6). Catalysed by ribose 5-phosphate isomerase A: rpiA (CIC07_15230).

Reaction sequence 2 (genes listed for only part of it)
Step 1: D-Ribulose 5-phosphate + Formaldehyde <=> D-arabino-Hex-3-ulose 6-phosphate (R05338, EC 4.1.2.43). Catalysed by 3-hexulose-6-phosphate synthase: hxlA (CIC07_24960).
Step 2: D-arabino-Hex-3-ulose 6-phosphate <=> D-Fructose 6-phosphate (R05339, EC 5.3.1.27). Catalysed by 6-phospho-3-hexuloisomerase: hxlB (CIC07_24955).
Step 3: D-Fructose 6-phosphate => D-Fructose 1,6-bisphosphate. ATP + D-Fructose 6-phosphate <=> ADP + D-Fructose 1,6-bisphosphate (R00756, EC 2.7.1.11). Catalysed by 6-phosphofructokinase 1: pfkA (CIC07_01125).
Step 4: D-Fructose 1,6-bisphosphate <=> D-Glyceraldehyde 3-phosphate. Reaction R01068.

Reaction sequence 3 (genes listed for only part of it)
Step 1: beta-D-Glucose 6-phosphate => D-Glucono-1,5-lactone 6-phosphate. Reaction R02736 or R10907.
Step 2: D-Glucono-1,5-lactone 6-phosphate => 6-Phospho-D-gluconate. Reaction R02035.
Step 3: 6-Phospho-D-gluconate => D-Ribulose 5-phosphate. 6-Phospho-D-gluconate + NADP+ <=> D-Ribulose 5-phosphate + CO2 + NADPH + H+ (R01528, EC 1.1.1.44). Catalysed by 6-phosphogluconate dehydrogenase: gnd (CIC07_04695), gndA (CIC07_06765). Alternatively: 6-Phospho-D-gluconate + NAD+ <=> D-Ribulose 5-phosphate + CO2 + NADH + H+ (R10221, EC 1.1.1.343). Catalysed by 6-phosphogluconate dehydrogenase: gnd, gndA.
Step 4: D-Ribulose 5-phosphate <=> D-Xylulose 5-phosphate. Reaction R01529.
Step 5: From the product of step 3: D-Ribulose 5-phosphate <=> D-Ribose 5-phosphate. Reaction R01056 (rpiA), as in step 5 of reaction sequence 1.
Step 6: D-Ribose 5-phosphate + D-Xylulose 5-phosphate <=> Sedoheptulose 7-phosphate + D-Glyceraldehyde 3-phosphate. Reaction R01641 (tkt), as in step 3 of reaction sequence 1.
Step 7: Sedoheptulose 7-phosphate + D-Glyceraldehyde 3-phosphate <=> D-Erythrose 4-phosphate + D-Fructose 6-phosphate. Reaction R08575 (fsa), as in step 2 of reaction sequence 1.
Step 8: D-Erythrose 4-phosphate + D-Xylulose 5-phosphate <=> D-Fructose 6-phosphate + D-Glyceraldehyde 3-phosphate. Reaction R01067 (tkt), as in step 1 of reaction sequence 1.
Step 9: D-Fructose 6-phosphate <=> alpha-D-Glucose 6-phosphate. Reaction R13199.
Step 10: alpha-D-Glucose 6-phosphate <=> beta-D-Glucose 6-phosphate. Reaction R02739.

Further reactions
D-Fructose 1,6-bisphosphate => D-Fructose 6-phosphate. D-Fructose 1,6-bisphosphate + H2O <=> D-Fructose 6-phosphate + Orthophosphate (R00762, EC 3.1.3.11). Catalysed by fructose-1,6-bisphosphatase II: glpX (CIC07_14235).
D-Gluconic acid => 6-Phospho-D-gluconate. ATP + D-Gluconic acid <=> ADP + 6-Phospho-D-gluconate (R01737, EC 2.7.1.12). Catalysed by gluconokinase: gntK (CIC07_18675).
D-Ribose <=> D-Ribose 5-phosphate. ATP + D-Ribose <=> ADP + D-Ribose 5-phosphate (R01051, EC 2.7.1.15). Catalysed by ribokinase: rbsK (CIC07_07620), rbsK (CIC07_21855).
alpha-D-Ribose 1-phosphate <=> D-Ribose 5-phosphate (R01057, EC 5.4.2.7). Catalysed by phosphopentomutase: deoB (CIC07_04990).
2-Deoxy-D-ribose 1-phosphate <=> 2-Deoxy-D-ribose 5-phosphate (R02749, EC 5.4.2.7). Catalysed by phosphopentomutase: deoB.
2-Deoxy-D-ribose 5-phosphate <=> D-Glyceraldehyde 3-phosphate. 2-Deoxy-D-ribose 5-phosphate <=> D-Glyceraldehyde 3-phosphate + Acetaldehyde (R01066, EC 4.1.2.4). Catalysed by deoxyribose-phosphate aldolase: deoC (CIC07_04995).
Deoxyribose <=> 2-Deoxy-D-ribose 5-phosphate. 2-Deoxy-D-ribose 5-phosphate + ADP <=> Deoxyribose + ATP (R02750, EC 2.7.1.15). Catalysed by ribokinase: rbsK.

Name of this pathway: Pentose phosphate pathway - Paenibacillus sp. RUD330
KEGG pathway prud00030
Class: Metabolism > Carbohydrate metabolism

Modules complete in this genome
Formaldehyde assimilation, ribulose monophosphate pathway (M00345)
Pentose phosphate pathway, non-oxidative phase, fructose-6P => ribose-5P (M00007)
Pentose phosphate pathway, archaea, fructose-6P => ribose-5P (M00580)
